One subsystem of AGORA2 Escherichia coli 2735000, a genome-scale metabolic model of Escherichia coli 2735000, version 2.01: 21 reactions and 21 genes.

1. acetyl-CoA C-acyltransferase (butanoyl-CoA) (r), EC 2.3.1.16
   Acetyl-CoA + Butanoyl-CoA <=> 3-Oxohexanoyl-CoA + CoA  (cytosol)
   Genes: (EC2735000_RS21555 or EC2735000_RS12965 or WP_000438743.1 or WP_000531954.1) or (EC2735000_RS21555 or EC2735000_RS12965 or EC2735000_RS15505 or WP_000656029.1)
   MetaNetX MNXR343

2. acetyl-CoA C-acyltransferase (hexanoyl-CoA) (r), EC 2.3.1.16
   Acetyl-CoA + Hexanoyl-CoA (n-C6:0CoA) <=> 3-Oxooctanoyl-CoA + CoA  (cytosol)
   Genes: WP_000531954.1 or EC2735000_RS12965 or WP_000438743.1 or EC2735000_RS21555
   MetaNetX MNXR344

3. acetyl-CoA C-acyltransferase (octanoyl-CoA) (r), EC 2.3.1.16
   Acetyl-CoA + Octanoyl-CoA (n-C8:0CoA) <=> 3-Oxodecanoyl-CoA + CoA  (cytosol)
   Genes: EC2735000_RS21555 or EC2735000_RS12965 or WP_000438743.1 or WP_000531954.1
   MetaNetX MNXR345

4. acetyl-CoA C-acyltransferase (decanoyl-CoA) (r), EC 2.3.1.16
   Acetyl-CoA + Decanoyl-CoA (n-C10:0CoA) <=> 3-Oxododecanoyl-CoA + CoA  (cytosol)
   Genes: EC2735000_RS21555 or WP_000438743.1 or EC2735000_RS12965 or WP_000531954.1
   MetaNetX MNXR346

5. acetyl-CoA C-acyltransferase (dodecanoyl-CoA) (r), EC 2.3.1.16
   Acetyl-CoA + Dodecanoyl-CoA (n-C12:0CoA) <=> 3-Oxotetradecanoyl-CoA + CoA  (cytosol)
   Genes: WP_000531954.1 or EC2735000_RS12965 or WP_000438743.1 or EC2735000_RS21555
   MetaNetX MNXR347

6. acetyl-CoA C-acyltransferase (tetradecanoyl-CoA) (r), EC 2.3.1.16
   Acetyl-CoA + Tetradecanoyl-CoA (n-C14:0CoA) <=> 3-oxopalmitoyl-CoA(4-) + CoA  (cytosol)
   Genes: EC2735000_RS21555 or WP_000438743.1 or EC2735000_RS12965 or WP_000531954.1
   MetaNetX MNXR348

7. O-Acylcarnitine acylhydrolase
   H2O + O-Acylcarnitine <=> R total + L-Carnitine + H+  (cytosol)
   Genes: EC2735000_RS03840 or WP_000815435.1

8. crotonobetainyl-CoA: carnitine CoA transferase, EC 2.8.3.21
   L-Carnitine + crotonobetainyl-CoA <=> L-Carnitinyl-CoA + crotonobetaine  (cytosol)
   Genes: EC2735000_RS00175
   MetaNetX MNXR94174

9. Butyrobetainyl-CoA conversion to crotonobetainyl-CoA
   gamma-butyrobetainyl-CoA + NAD+ <=> crotonobetainyl-CoA + H+ + NADH  (cytosol)

10. Acylcoa Hydrolase, Cis, Cis-11, 14-Eicosadienoyl Coenzyme A
   cis,cis-11,14-eicosadienoyl-CoA + H2O => CoA + Cis,Cis-11,14-Eicosadienoic Acid + H+  (cytosol)
   Genes: EC2735000_RS12060 or EC2735000_RS01740

11. (13Z,16Z)-Docosadi-13,16-enoyl-CoA hydrolase
   (13Z,16Z)-Docosadi-13,16-enoyl-CoA + H2O <=> CoA + 13,16-Docosadienoic acid + 2 H+  (cytosol)
   Genes: EC2735000_RS12060 or EC2735000_RS01740

12. fatty-acyl-ACP hydrolase, EC 3.1.2.21
   H2O + Octanoyl-ACP (n-C8:0ACP) => acyl carrier protein + H+ + octanoate (n-C8:0)  (cytosol)
   Genes: EC2735000_RS12060 or EC2735000_RS01740
   MetaNetX MNXR82687

13. Acetyl Coenzyme A Acp Transacylase, EC 2.3.1.38
   acyl carrier protein + Acetyl-CoA <=> Acetyl-ACP + CoA  (cytosol)
   Genes: EC2735000_RS06130 and EC2735000_RS06110
   MetaNetX MNXR35617

14. fatty-acyl-ACP hydrolase
   Decanoyl-ACP (n-C10:0ACP) + H2O <=> acyl carrier protein + caprate + H+  (cytosol)
   Genes: EC2735000_RS01740 or EC2735000_RS12060

15. Malonyl Coenzyme A-Acp Transacylase, EC 2.3.1.85
   acyl carrier protein + Malonyl-CoA <=> CoA + Malonyl-[acyl-carrier protein]  (cytosol)
   Genes: WP_001765891.1 or EC2735000_RS06115
   MetaNetX MNXR35619

16. (3S)-3-Hydroxyacyl-CoA:NAD+ oxidoreductase
   (S)-3-Hydroxyacyl-CoA + NAD+ <=> 3-Oxoacyl-CoA + H+ + NADH  (cytosol)
   Genes: EC2735000_RS12960 or EC2735000_RS21560

17. Palmitoyl Coenzyme A Hydrolase, EC 3.1.2.2
   clupanodonyl CoA + H2O => clupanodonic acid + CoA + H+  (cytosol)
   Genes: EC2735000_RS12060 or EC2735000_RS01740

18. Palmitoyl Coenzyme A Hydrolase, EC 3.1.2.2
   11Z,14Z,17Z-Eicosatrienoyl Coenzyme A + H2O => 11,14,17-Eicosatrienoic acid + CoA + H+  (cytosol)
   Genes: EC2735000_RS12060 or EC2735000_RS01740

19. Palmitoyl Coenzyme A Hydrolase, EC 3.1.2.2
   adrenyl coenzyme A + H2O => adrenic acid + CoA + H+  (cytosol)
   Genes: EC2735000_RS12060 or EC2735000_RS01740

20. Palmitoyl-CoA:retinol O-acyltransferase
   O2 + Palmitoyl-CoA (n-C16:0CoA) + All-trans-Retinol => Retinyl Palmitate + CoA + H2O  (cytosol)
   Genes: EC2735000_RS12745 or WP_001388156.1 or WP_001766177.1

21. (5-Glutamyl)-Peptide:Amino-Acid 5-Glutamyltransferase Arachidonic Acid Metabolism, EC 3.4.19.14
   H2O + leukotriene C4(2-) <=> L-glutamate + Leukotriene D4  (cytosol)
   Genes: WP_001394005.1
   MetaNetX MNXR100134

Subsystem: Fatty acid oxidation